One subsystem of KBase model GCF_000495935.2, a genome-scale metabolic model of Elizabethkingia anophelis NUHP1: 11 reactions and 9 genes.
The model file names no subsystems; reactions are grouped by the subsystem or pathway that their identifiers have in BiGG, VMH, KEGG or MetaCyc, so a group may be only a fragment of its pathway.

1. [Acyl-carrier-protein] 4'-pantetheine-phosphohydrolase, EC 3.1.4.14
   H2O + ACP <=> 2 H+ + Phosphopantetheine + apo-ACP  (cytosol)
   Genes: BD94_RS02780

2. ATP:pantetheine-4'-phosphate adenylyltransferase, EC 2.7.7.3
   ATP + Phosphopantetheine <=> PPi + Dephospho-CoA  (cytosol)
   Genes: BD94_RS16675

3. ATP:dephospho-CoA 3'-phosphotransferase, EC 2.7.1.24
   ATP + Dephospho-CoA => ADP + CoA + H+  (cytosol)
   Genes: BD94_RS01615

4. ATP:pantothenate 4'-phosphotransferase, EC 2.7.1.33
   ATP + PAN <=> ADP + H+ + 4-phosphopantothenate  (cytosol)
   Genes: BD94_RS19660

5. (R)-4'-Phosphopantothenate:L-cysteine ligase, EC 6.3.2.5
   CTP + L-Cysteine + 4-phosphopantothenate => PPi + CMP + 2 H+ + (R)-4'-Phosphopantothenoyl-L-cysteine  (cytosol)
   Genes: BD94_RS19300

6. N-[(R)-4'-Phosphopantothenoyl]-L-cysteine carboxy-lyase, EC 4.1.1.36
   H+ + (R)-4'-Phosphopantothenoyl-L-cysteine => CO2 + Phosphopantetheine  (cytosol)
   Genes: BD94_RS19300

7. (R)-4'-Phosphopantothenate:L-cysteine ligase, EC 6.3.2.5, 6.3.2.51
   ATP + L-Cysteine + 4-phosphopantothenate => PPi + AMP + 2 H+ + (R)-4'-Phosphopantothenoyl-L-cysteine  (cytosol)
   Genes: BD94_RS19300

8. (R)-Pantoate:NADP+ 2-oxidoreductase, EC 1.1.1.169
   NADP + Pantoate <=> NADPH + H+ + 2-Dehydropantoate  (cytosol)
   Genes: BD94_RS16785 or BD94_RS17365

9. 5,10-Methylenetetrahydrofolate:3-methyl-2-oxobutanoate hydroxymethyltransferase, EC 2.1.2.11
   H2O + 3-Methyl-2-oxobutanoate + 5-10-Methylenetetrahydrofolate <=> Tetrahydrofolate + 2-Dehydropantoate  (cytosol)
   Genes: BD94_RS19065

10. 2,3-Dihydroxy-3-methylbutanoate:NADP+ oxidoreductase (isomerizing), EC 1.1.1.86
   NADPH + H+ + ALCTT <=> NADP + 2,3-Dihydroxy-isovalerate  (cytosol)
   Genes: BD94_RS16785

11. 2,3-Dihydroxy-3-methylbutanoate hydro-lyase, EC 4.2.1.9
   2,3-Dihydroxy-isovalerate => H2O + 3-Methyl-2-oxobutanoate  (cytosol)
   Genes: BD94_RS16800

Subsystem: Pantothenate and CoA biosynthesis